Lactobacillus paracasei subsp. paracasei ATCC 25302 (Tjmoutinho/Lactobacillus): Glycolysis / Gluconeogenesis
Organism: Lacticaseibacillus paracasei subsp. paracasei ATCC 25302 = DSM 5622 = JCM 8130
23 reactions and 33 genes.
The model file names no subsystems; reactions are grouped by the subsystem or pathway that their identifiers have in BiGG, VMH, KEGG or MetaCyc, so a group may be only a fragment of its pathway.

reaction | equation | compartment | EC | gene rule | PMID
ATP:oxaloacetate carboxy-lyase (transphosphorylating;phosphoenolpyruvate-forming) | ATP + Oxaloacetate -> ADP + CO2 + Phosphoenolpyruvate | cytosol | 4.1.1.49 | 525337_._3_._peg_._676 | -
ITP:oxaloacetate carboxy-lyase (adding ITP; phosphoenolpyruvate-forming) | Oxaloacetate + ITP <-> CO2 + Phosphoenolpyruvate + IDP | cytosol | 4.1.1.32 | 525337_._3_._peg_._864 | -
ATP:pyruvate 2-O-phosphotransferase | ATP + Pyruvate <-> ADP + Phosphoenolpyruvate + H+ | cytosol | 2.7.1.40 | 525337_._3_._peg_._104 | -
2-phospho-D-glycerate hydro-lyase (phosphoenolpyruvate-forming) | 2-Phospho-D-glycerate <-> H2O + Phosphoenolpyruvate | cytosol | 4.2.1.11 | 525337_._3_._peg_._1271 or 525337_._3_._peg_._505 | -
Salicin 6-phosphate glucohydrolase | H2O + Salicin-6P -> beta-D-Glucose 6-phosphate + Saligenin | cytosol | 3.2.1.86 | (525337_._3_._peg_._1251 or 525337_._3_._peg_._1599 or 525337_._3_._peg_._1833 or 525337_._3_._peg_._354 or 525337_._3_._peg_._716) or (525337_._3_._peg_._1251 or 525337_._3_._peg_._1599 or 525337_._3_._peg_._1833 or 525337_._3_._peg_._354 or 525337_._3_._peg_._716) | -
beta-D-Glucose 6-phosphate ketol-isomerase | beta-D-Glucose 6-phosphate <-> D-fructose-6-phosphate | cytosol | 5.3.1.9 | 525337_._3_._peg_._331 | -
ATP:beta-D-glucose 6-phosphotransferase | ATP + beta-D-Glucose <-> ADP + H+ + beta-D-Glucose 6-phosphate | cytosol | 2.7.1.1, 2.7.1.2 | 525337_._3_._peg_._833 | -
alpha-D-Glucose 6-phosphate ketol-isomerase | D-glucose-6-phosphate <-> beta-D-Glucose 6-phosphate | cytosol | 5.1.3.15, 5.3.1.9 | 525337_._3_._peg_._331 | -
D-Glyceraldehyde-3-phosphate:NAD+ oxidoreductase(phosphorylating) | NAD + Phosphate + Glyceraldehyde3-phosphate <-> NADH + H+ + 1,3-Bisphospho-D-glycerate | cytosol | 1.2.1.12, 1.2.1.59 | 525337_._3_._peg_._508 | -
ATP:3-phospho-D-glycerate 1-phosphotransferase | ATP + 3-Phosphoglycerate <-> ADP + 1,3-Bisphospho-D-glycerate | cytosol | 2.7.2.3 | 525337_._3_._peg_._507 | -
3-phospho-D-glycerate 1,2-phosphomutase | H+ + 1,3-Bisphospho-D-glycerate <-> DPG | cytosol | 5.4.2.1, 5.4.2.4 | 525337_._3_._peg_._525 | -
GTP:oxaloacetate carboxy-lyase (adding GTP;phosphoenolpyruvate-forming) | Oxaloacetate + GTP -> CO2 + GDP + Phosphoenolpyruvate | cytosol | 4.1.1.32 | 525337_._3_._peg_._864 | -
(S)-Lactate:NAD+ oxidoreductase | NAD + L-Lactate <-> NADH + Pyruvate + H+ | cytosol | 1.1.1.27 | (525337_._3_._peg_._150 or 525337_._3_._peg_._1894 or 525337_._3_._peg_._1950 or 525337_._3_._peg_._2345) or (525337_._3_._peg_._150 or 525337_._3_._peg_._1894 or 525337_._3_._peg_._1950 or 525337_._3_._peg_._2345) | -
pyruvate:thiamin diphosphate acetaldehydetransferase (decarboxylating) | Pyruvate + TPP + H+ -> CO2 + 2-Hydroxyethyl-ThPP | cytosol | 1.2.4.1, 2.2.1.6, 4.1.1.1 | 525337_._3_._peg_._2151 or (525337_._3_._peg_._153 and 525337_._3_._peg_._154) | -
2-(alpha-Hydroxyethyl)thiamine diphosphate:lipoamide | Lipoamide + 2-Hydroxyethyl-ThPP <-> TPP + S-Acetyldihydrolipoamide | cytosol | 1.2.4.1 | 525337_._3_._peg_._153 and 525337_._3_._peg_._154 | -
acetyl-CoA:enzyme N6-(dihydrolipoyl)lysine S-acetyltransferase | Acetyl-CoA + Dihydrolipoamide <-> CoA + S-Acetyldihydrolipoamide | cytosol | 2.3.1.12 | 525337_._3_._peg_._152 | -
D-glyceraldehyde-3-phosphate aldose-ketose-isomerase | Glyceraldehyde3-phosphate <-> Glycerone-phosphate | cytosol | 5.3.1.1 | 525337_._3_._peg_._506 | -
D-Glucose-1-phosphate:D-glucose-1-phosphate 6-phosphotransferase | 2 H+ + 2 Glucose-1-phosphate <-> D-Glucose + alpha-D-glucose-1,6-biphosphate | cytosol | 2.7.1.41 | 525337_._3_._peg_._2112 or 525337_._3_._peg_._2113 | -
D-glucose 1-epimerase | D-Glucose <-> beta-D-Glucose | cytosol | 5.1.3.3 | 525337_._3_._peg_._2385 or 525337_._3_._peg_._703 | -
Arbutin 6-phosphate glucohydrolase | H2O + Arbutin-6P -> Quinol + beta-D-Glucose 6-phosphate | cytosol | 3.2.1.86 | (525337_._3_._peg_._1251 or 525337_._3_._peg_._1599 or 525337_._3_._peg_._1833 or 525337_._3_._peg_._354 or 525337_._3_._peg_._716) or (525337_._3_._peg_._1251 or 525337_._3_._peg_._1599 or 525337_._3_._peg_._1833 or 525337_._3_._peg_._354 or 525337_._3_._peg_._716) | -
2-Phospho-D-glycerate 2,3-phosphomutase | 2-Phospho-D-glycerate <-> 3-Phosphoglycerate | cytosol | 5.4.2.1, 5.4.2.11, 5.4.2.12 | 525337_._3_._peg_._1304 or 525337_._3_._peg_._1457 | -
Ethanol:NAD+ oxidoreductase | NAD + Ethanol <-> NADH + H+ + Acetaldehyde | cytosol | 1.1.1.1, 1.1.1.71 | (525337_._3_._peg_._1569 or 525337_._3_._peg_._2491) or (525337_._3_._peg_._1569 or 525337_._3_._peg_._2491) | -
alpha-D-Glucose 1-phosphate 1,6-phosphomutase | Glucose-1-phosphate <-> D-glucose-6-phosphate | cytosol | 5.4.2.2, 5.4.2.5 | 525337_._3_._peg_._469 | -

Genes: 525337_._3_._peg_._676, 525337_._3_._peg_._153, 525337_._3_._peg_._154, 525337_._3_._peg_._864, 525337_._3_._peg_._104, 525337_._3_._peg_._1251, 525337_._3_._peg_._1599, 525337_._3_._peg_._1833, 525337_._3_._peg_._354, 525337_._3_._peg_._716, 525337_._3_._peg_._508, 525337_._3_._peg_._331, 525337_._3_._peg_._150, 525337_._3_._peg_._1894, 525337_._3_._peg_._1950, 525337_._3_._peg_._2345, 525337_._3_._peg_._506, 525337_._3_._peg_._152, 525337_._3_._peg_._833, 525337_._3_._peg_._2112, 525337_._3_._peg_._2113, 525337_._3_._peg_._507, 525337_._3_._peg_._1304, 525337_._3_._peg_._1457, 525337_._3_._peg_._1569, 525337_._3_._peg_._2491, 525337_._3_._peg_._2151, 525337_._3_._peg_._1271, 525337_._3_._peg_._505, 525337_._3_._peg_._525, 525337_._3_._peg_._469, 525337_._3_._peg_._2385, 525337_._3_._peg_._703